Lactobacillus salivarius strain BCRC 12574 (Tjmoutinho/Lactobacillus): Pantothenate and CoA biosynthesis
Organism: Ligilactobacillus salivarius
11 reactions and 6 genes.
The model file names no subsystems; reactions are grouped by the subsystem or pathway that their identifiers have in BiGG, VMH, KEGG or MetaCyc, so a group may be only a fragment of its pathway.

1. ATP:pantothenate 4'-phosphotransferase, EC 2.7.1.33
   ATP + PAN <-> ADP + H+ + 4-phosphopantothenate  (cytosol)
   Genes: 1624__SBML_DOTpSBML_DOT__peg_._873 or 1624__SBML_DOTpSBML_DOT__peg_._873

2. (R)-4'-Phosphopantothenate:L-cysteine ligase, EC 6.3.2.5
   CTP + L-Cysteine + 4-phosphopantothenate -> PPi + CMP + 2 H+ + (R)-4'-Phosphopantothenoyl-L-cysteine  (cytosol)
   Genes: 1624__SBML_DOTpSBML_DOT__peg_._124

3. ATP:pantothenate 4'-phosphotransferase, EC 2.7.1.33
   ATP + N-Pantothenoylcysteine <-> ADP + H+ + (R)-4'-Phosphopantothenoyl-L-cysteine  (cytosol)
   Genes: 1624__SBML_DOTpSBML_DOT__peg_._873

4. N-[(R)-4'-Phosphopantothenoyl]-L-cysteine carboxy-lyase, EC 4.1.1.36
   H+ + (R)-4'-Phosphopantothenoyl-L-cysteine -> CO2 + Phosphopantetheine  (cytosol)
   Genes: 1624__SBML_DOTpSBML_DOT__peg_._124 and 1624__SBML_DOTpSBML_DOT__peg_._124

5. ATP:pantetheine-4'-phosphate adenylyltransferase, EC 2.7.7.3
   ATP + Phosphopantetheine <-> PPi + Dephospho-CoA  (cytosol)
   Genes: 1624__SBML_DOTpSBML_DOT__peg_._1710

6. ATP:dephospho-CoA 3'-phosphotransferase, EC 2.7.1.24
   ATP + Dephospho-CoA -> ADP + CoA + H+  (cytosol)
   Genes: 1624__SBML_DOTpSBML_DOT__peg_._244

7. ATP:pantothenate 4'-phosphotransferase, EC 2.7.1.33, 2.7.1.34
   ATP + Pantetheine <-> ADP + H+ + Phosphopantetheine  (cytosol)
   Genes: 1624__SBML_DOTpSBML_DOT__peg_._873

8. (R)-4'-Phosphopantothenate:L-cysteine ligase, EC 6.3.2.5, 6.3.2.51
   ATP + L-Cysteine + 4-phosphopantothenate -> PPi + AMP + 2 H+ + (R)-4'-Phosphopantothenoyl-L-cysteine  (cytosol)
   Genes: 1624__SBML_DOTpSBML_DOT__peg_._124

9. (R)-Pantoate:NADP+ 2-oxidoreductase, EC 1.1.1.169
   NADP + Pantoate <-> NADPH + H+ + 2-Dehydropantoate  (cytosol)
   Genes: 1624__SBML_DOTpSBML_DOT__peg_._1055 or 1624__SBML_DOTpSBML_DOT__peg_._1055

10. 5,10-Methylenetetrahydrofolate:3-methyl-2-oxobutanoate hydroxymethyltransferase, EC 2.1.2.11
   H2O + 3-Methyl-2-oxobutanoate + 5-10-Methylenetetrahydrofolate <-> Tetrahydrofolate + 2-Dehydropantoate  (cytosol)
   Genes: 1624__SBML_DOTpSBML_DOT__peg_._1701

11. CoA:apo-[acyl-carrier-protein] pantetheinephosphotransferase, EC 2.7.8.-, 2.7.8.7
   CoA + apo-ACP -> Adenosine 3-5-bisphosphate + ACP  (cytosol)

Genes: 1624__SBML_DOTpSBML_DOT__peg_._124, 1624__SBML_DOTpSBML_DOT__peg_._244, 1624__SBML_DOTpSBML_DOT__peg_._1710, 1624__SBML_DOTpSBML_DOT__peg_._873, 1624__SBML_DOTpSBML_DOT__peg_._1055, 1624__SBML_DOTpSBML_DOT__peg_._1701